AGORA2 Salmonella enterica subsp enterica serovar Agona str 43 E 09: Lysine metabolism
Organism: Salmonella enterica subsp enterica serovar Agona str 43 E 09
22 reactions and 24 genes.

1. 2-oxodipate:lipoamide 2-oxidoreductase(decarboxylating and acceptor-succinylating) (2OXOADOX)
   2-oxoadipate(2-) + CoA + NAD+ → CO2 + glutaryl-CoA(5-) + NADH  (cytosol)
   Genes: WP_000972961.1

2. Lysine biosynthesis AAA pathway 2/AcetylCoA to Lysine (ACCOALYS2)
   N2-Acetyl-L-aminoadipyl-delta-phosphate + NADPH → N2-Acetyl-L-aminoadipate semialdehyde + NADP+ + phosphate  (cytosol)
   Genes: WP_000799940.1 or SA43_RS15020 or WP_001289141.1

3. N2-(D-1-carboxylethyl)-L-lysine:NADP+ oxidoreductase (L-lysine-forming) (CELYSOR)
   H2O + Lysopine + NADP+ ⇌ H+ + L-lysine + NADPH + Pyruvate  (cytosol)
   Genes: SA43_RS08425 or WP_000412193.1

4. Lysine 2,3-aminomutase (EC 5.4.3.2) (LYSAM)
   L-lysine ⇌ (3S)-3,6-Diaminohexanoate  (cytosol)
   Genes: SA43_RS12990

5. lysine decarboxylase (LYSDC), EC 4.1.1.18
   H+ + L-lysine → 1,5-Diaminopentane + CO2  (cytosol)
   Genes: (WP_001278580.1 or WP_000978690.1) or SA43_RS16565 or SA43_RS27080

6. Cadaverine aminotranferase (DAPAT)
   1,5-Diaminopentane + 2-Oxoglutarate → L-glutamate + H2O + H+ + Piperideine  (cytosol)

7. 5-aminopentanoate:2-oxoglutarate aminotransferase (APTNAT), EC 2.6.1.48
   5-Aminopentanoate + 2-Oxoglutarate ⇌ L-glutamate + 5-Oxopentanoate  (cytosol)

8. succinyldiaminopimelate transaminase (SDPTA), EC 2.6.1.17
   2-Oxoglutarate + N-Succinyl-LL-2,6-diaminoheptanedioate ⇌ L-glutamate + N-Succinyl-2-L-amino-6-oxoheptanedioate  (cytosol)
   Genes: 1265670.3.3560_8.peg

9. glutarate-semialdehyde:NAD+ oxidoreductase (OXPTNDH), EC 1.2.1.20
   H2O + NAD+ + 5-Oxopentanoate ⇌ Glutarate + 2 H+ + NADH  (cytosol)

10. glutaryl-CoA synthetase (GLCOAS), EC 6.2.1.6
   ATP + CoA + Glutarate → ADP + glutaryl-CoA(5-) + phosphate  (cytosol)

11. Piperideine dehydrogenase (PPRDNDH), EC 1.5.1
   2 H2O + NAD+ + Piperideine → 5-Aminopentanoate + H+ + NADH  (cytosol)

12. Lysine racemase (LYSR)
   L-lysine ⇌ D-lysine  (cytosol)
   Genes: SA43_RS07620 or SA43_RS24180

13. D-2,6-Diaminohexanoic acid 5,6-aminomutase (DAHAM)
   D-lysine ⇌ 2,5-Diaminohexanoate  (cytosol)
   Genes: WP_000045270.1

14. 4-hydroxy-tetrahydrodipicolinate synthase (4HTHDS)
   L-Aspartate 4-semialdehyde + Pyruvate ⇌ 4-hydroxy-tetrahydrodipicolinate + H2O + H+  (cytosol)
   Genes: 1265670.3.2081.peg

15. 4-hydroxy-tetrahydrodipicolinate reductase (4HTHDR)
   4-hydroxy-tetrahydrodipicolinate + H+ + NADH ⇌ H2O + NAD+ + 2,3,4,5-Tetrahydrodipicolinate  (cytosol)
   Genes: 1265670.3.1077.peg

16. tetrahydrodipicolinate succinylase (THDPS), EC 2.3.1.117
   H2O + Succinyl-CoA + 2,3,4,5-Tetrahydrodipicolinate → CoA + N-Succinyl-2-L-amino-6-oxoheptanedioate  (cytosol)
   Genes: 1265670.3.4530.peg

17. N-acetyl-L,L-diaminopimelate deacetylase (DAPDA), EC 3.5.1.47
   H2O + N6-Acetyl-LL-2,6-diaminoheptanedioate ⇌ LL-2,6-Diaminoheptanedioate + Acetate  (cytosol)
   Genes: 1265670.3.3895_17.peg

18. diaminopimelate epimerase (DAPE), EC 5.1.1.7
   LL-2,6-Diaminoheptanedioate ⇌ meso-2,6-Diaminoheptanedioate  (cytosol)
   Genes: SA43_RS24350 or WP_006499198.1

19. diaminopimelate decarboxylase (DAPDC), EC 4.1.1.20
   meso-2,6-Diaminoheptanedioate + H+ → CO2 + L-lysine  (cytosol)
   Genes: 1265670.3.3296_21.peg

20. HMR 6975 (HMR_6975), EC 2.1.1.43
   S-Adenosyl-L-methionine + Peptidyl-L-lysine → Protein N6-Methyl-L-Lysine + S-Adenosyl-L-homocysteine  (cytosol)
   Genes: SA43_RS16830

21. S-Adenosyl-L-Methionine:Cytochrome-C-L-Lysine N6-Methyltransferase (HMR_6976), EC 2.1.1.43
   Protein N6-Methyl-L-Lysine + S-Adenosyl-L-methionine → Protein N6,N6-dimethyl-L-lysine + S-Adenosyl-L-homocysteine  (cytosol)
   Genes: SA43_RS16830

22. succinyl-diaminopimelate desuccinylase (SDPDS), EC 3.5.1.18
   H2O + N-Succinyl-LL-2,6-diaminoheptanedioate → LL-2,6-Diaminoheptanedioate + Succinate  (cytosol)
   Genes: 1265670.3.2075.peg

Genes: WP_000972961.1, 1265670.3.1077.peg, 1265670.3.2081.peg, WP_000799940.1, SA43_RS15020, WP_001289141.1, SA43_RS08425, WP_000412193.1, WP_000045270.1, 1265670.3.3895_17.peg, 1265670.3.3296_21.peg, SA43_RS24350, WP_006499198.1, SA43_RS16830, SA43_RS12990, WP_001278580.1, WP_000978690.1, SA43_RS16565, SA43_RS27080, SA43_RS07620, SA43_RS24180, 1265670.3.2075.peg, 1265670.3.3560_8.peg, 1265670.3.4530.peg